SRR9220228.asm1 (Gibbons-Lab/2021_microbiome_course_data): Pyrimidine metabolism
Organism: an organism or community that the file does not name
9 reactions and 7 genes.
The model file names no subsystems; reactions are grouped by the subsystem or pathway that their identifiers have in BiGG, VMH, KEGG or MetaCyc, so a group may be only a fragment of its pathway.

1. DCTP deaminase, EC 3.5.4.13
   CTP + H2O + H+ → Ammonium + UTP  (cytosol)
   Genes: k141_425_345
   Rhea 30335, 30336; KEGG R00568; MetaNetX MNXR97202

2. RNTR4_2
   Reduced FMN + UTP → DUTP + FMN C17H19N4O9P + H2O  (cytosol)
   Genes: k141_496_46

3. Dihydropyrimidinase, EC 3.5.2.2
   5,6-dihydrouracil + H2O → N-Carbamoyl-beta-alanine + H+  (cytosol)
   Genes: k141_252_26
   Rhea 16121, 16122; KEGG R02269; MetaNetX MNXR97432

4. Beta-ureidopropionase, EC 3.5.1.6
   N-Carbamoyl-beta-alanine + H2O + 2 H+ → Beta-Alanine + CO2 + Ammonium  (cytosol)
   Rhea 11184, 11185; KEGG R00905; MetaNetX MNXR96347

5. Pyrimidine-nucleoside phosphorylase (cytosine), EC 2.4.2.2
   Cytosine + Alpha-D-Ribose 1-phosphate ⇌ Cytidine + Phosphate  (cytosol)
   Genes: k141_412_206
   KEGG R02296; MetaNetX MNXR103376

6. ITP:cytidine 5'-phosphotransferase, EC 2.7.1.48
   Cytidine + ITP → CMP + H+ + IDP  (cytosol)
   Genes: k141_425_346
   KEGG R00962; MetaNetX MNXR100885

7. Pyruvate kinase(5), EC 2.7.1.40
   H+ + IDP + Phosphoenolpyruvate → ITP + Pyruvate  (cytosol)
   Genes: k141_221_32 or k141_425_152
   KEGG R00724; MetaNetX MNXR103374

8. Uridine kinase (ITP:Uridine), EC 2.7.1.48
   ITP + Uridine → H+ + IDP + UMP  (cytosol)
   Genes: k141_425_346
   KEGG R00970; MetaNetX MNXR105164

9. RNTR3_2
   CTP + Reduced FMN → DCTP + FMN C17H19N4O9P + H2O  (cytosol)
   Genes: k141_496_46

Genes: k141_425_345, k141_252_26, k141_425_346, k141_221_32, k141_425_152, k141_412_206, k141_496_46